1262779.0 (lanl/friendlyNets): Terpenoid backbone biosynthesis
Organism: Clostridium sp. CAG:217
13 reactions and 6 genes.
The model file names no subsystems; reactions are grouped by the subsystem or pathway that their identifiers have in BiGG, VMH, KEGG or MetaCyc, so a group may be only a fragment of its pathway.

- 2-C-methyl-D-erythritol4-phosphate + NADP <-> 1-deoxy-D-xylulose5-phosphate + NADPH + H+ in the cytosol. 1-Deoxy-D-xylulose-5-phosphate isomeroreductase (EC 1.1.1.267), encoded by CDB51010.1.
- CTP + 2-C-methyl-D-erythritol4-phosphate -> PPi + 4--cytidine5-diphospho-2-C-methyl-D-erythritol in the cytosol. CTP: 2-C-Methyl-D-erythritol 4-phosphate cytidylyltransferase (EC 2.7.7.60), encoded by CDB50951.1.
- 4--cytidine5-diphospho-2-C-methyl-D-erythritol + ATP -> ADP + H+ + 2-phospho-4--cytidine5-diphospho-2-C-methyl-D-erythritol in the cytosol. ATP:4-(Cytidine 5'-diphospho)-2-C-methyl-D-erythritol 2-phosphotransferase (EC 2.7.1.148), encoded by CDB52144.1.
- 2-phospho-4--cytidine5-diphospho-2-C-methyl-D-erythritol <-> 2-C-methyl-D-erythritol2-4-cyclodiphosphate + CMP in the cytosol. 2-Phospho-4-(cytidine 5'-diphospho)-2-C-methyl-D-erythritol CMP-lyase (cyclizing) (EC 4.6.1.12), encoded by CDB50950.1.
- 2 H+ + 2-C-methyl-D-erythritol2-4-cyclodiphosphate + 2 Reducedferredoxin -> H2O + 1-Hydroxy-2-methyl-2-butenyl 4-diphosphate + 2 Oxidizedferredoxin in the cytosol. (E)-4-hydroxy-3-methylbut-2-en-1-yl-diphosphate:oxidized ferredoxinoxidoreductase (hydrating) (EC 1.17.7.1), no gene assigned.
- 1-Hydroxy-2-methyl-2-butenyl 4-diphosphate + NADH + H+ -> DMAPP + H2O + NAD in the cytosol. 1-hydroxy-2-methyl-2-(E)-butenyl 4-diphosphate reductase (dmpp) (EC 1.17.1.2), encoded by CDB50957.1.
- Isopentenyldiphosphate + DMAPP -> PPi + H+ + Geranyldiphosphate in the cytosol. Dimethylallyl-diphosphate:isopentenyl-diphosphate (EC 2.5.1.1), no gene assigned.
- Geranyldiphosphate + Isopentenyldiphosphate -> PPi + H+ + Farnesyldiphosphate in the cytosol. Geranyl-diphosphate:isopentenyl-diphosphate geranyltrans-transferase (EC 2.5.1.10), encoded by CDB51494.1.
- 4 Isopentenyldiphosphate + Farnesyldiphosphate -> 4 PPi + 4 H+ + all-trans-Heptaprenyl diphosphate in the cytosol. (2E,6E)-farnesyl-diphosphate:isopentenyl-diphosphate farnesyltranstransferase (adding 4 isopentenyl units) (EC 2.5.1.30), no gene assigned.
- NADPH + H+ + 1-Hydroxy-2-methyl-2-butenyl 4-diphosphate -> H2O + NADP + Isopentenyldiphosphate in the cytosol. isopentenyl-diphosphate:NAD(P)+ oxidoreductase (EC 1.17.1.2), encoded by CDB50957.1.
- 7 Isopentenyldiphosphate + trans,trans,cis-Geranylgeranyl diphosphate -> 7 PPi + 7 H+ + Bactoprenyl diphosphate in the cytosol. (2E,6E)-farnesyl-diphosphate:isopentenyl-diphosphate cistransferase (adding 8 isopentenyl units) (EC 2.5.1.31), no gene assigned.
- Protein C-terminal S-farnesyl-L-cysteine methyl ester + S-Adenosyl-homocysteine -> Protein C-terminal S-farnesyl-L-cysteine + S-Adenosyl-L-methionine in the cytosol. S-Adenosyl-L-methionine:protein-C-terminal-S-farnesyl-L-cysteine O-methyltransferase (EC 2.1.1.100), no gene assigned.
- H+ + Methanol + Protein C-terminal S-farnesyl-L-cysteine -> H2O + Protein C-terminal S-farnesyl-L-cysteine methyl ester in the cytosol. prenylcycteine methylesterase (EC 3.1.1.-), no gene assigned.

Genes: CDB51010.1, CDB50950.1, CDB52144.1, CDB50957.1, CDB50951.1, CDB51494.1